One subsystem of Path2Models BMID000000140337, a genome-scale metabolic model of Paracoccus denitrificans (strain Pd 1222): 3 reactions and 13 genes.
The model assigns no subsystems; reactions are grouped by the KEGG pathway of their KEGG reaction, so a group may be only a fragment of its pathway. Arrows are two-way because the pipeline did not curate directions.

reaction | equation | compartment | EC | gene rule | PMID
ATP:D-glucose 6-phosphotransferase | H(+) + beta-D-glucose 6-phosphate(2-) + ADP ⇌ ATP + D-glucopyranose | intracellular | 2.7.1.1, 2.7.1.2 | Pden_2680 | -
FMNH2:NADP+ oxidoreductase | 2 H(+) + flavin mononucleotide + NADPH ⇌ FMNH2 + NADP(+) | intracellular | 1.5.1.-, 1.5.1.29, 1.5.1.38, 1.5.1.39 | Pden_5119 or MetaCyc_GCVQ_4623_MONOMER or MetaCyc_GCVQ_4832_MONOMER or MetaCyc_GCVQ_5162_MONOMER or MetaCyc_GCVQ_3178_MONOMER or MetaCyc_GCVQ_3383_MONOMER or MetaCyc_GCVQ_4114_MONOMER or MetaCyc_GCVQ_336_MONOMER | -
FMNH2:NAD+ oxidoreductase | 2 H(+) + NADH(2-) + flavin mononucleotide ⇌ FMNH2 + NAD(+) | intracellular | 1.5.1.-, 1.5.1.29, 1.5.1.39, 1.5.1.41, 1.5.1.42 | Pden_5119 or MetaCyc_GCVQ_4994_MONOMER or MetaCyc_GCVQ_3519_MONOMER or MetaCyc_GCVQ_731_MONOMER or MetaCyc_GCVQ_1210_MONOMER | -

Subsystem: Butirosin and neomycin biosynthesis